One subsystem of The Consensus Genome-Scale Metabolic Model of Yeast (hongzhonglu/digital_cell_course), a genome-scale metabolic model of Saccharomyces cerevisiae S288C: 28 reactions and 4 genes.

reaction | equation | compartment | EC | gene rule | PMID
1D-myo-inositol 1-phosphate transport | 1D-myo-inositol 1-phosphate [endoplasmic reticulum] <-> 1D-myo-inositol 1-phosphate [cytoplasm] | several | - | - | -
ADP transport | ADP [cytoplasm] <-> ADP [endoplasmic reticulum] | several | - | - | -
ATP transport | ATP [cytoplasm] <-> ATP [endoplasmic reticulum] | several | - | - | -
CO2 transport | CO2 [cytoplasm] <-> CO2 [endoplasmic reticulum] | several | - | - | -
coenzyme A transport | CoA [cytoplasm] <-> CoA [endoplasmic reticulum] | several | - | - | -
dolichol phosphate transport | dolichyl phosphate [cytoplasm] <-> dolichyl phosphate [endoplasmic reticulum] | several | - | - | -
ergosta-5,6,22,24,(28)-tetraen-3beta-ol transport | ergosta-5,7,22,24(28)-tetraen-3beta-ol [cytoplasm] <-> ergosta-5,7,22,24(28)-tetraen-3beta-ol [endoplasmic reticulum] | several | - | - | -
ergosterol transport | ergosterol [endoplasmic reticulum] <-> ergosterol [cytoplasm] | several | - | - | -
H+ diffusion | H+ [cytoplasm] <-> H+ [endoplasmic reticulum] | several | - | - | -
hexacosanoyl-CoA transport | hexacosanoyl-CoA [cytoplasm] <-> hexacosanoyl-CoA [endoplasmic reticulum] | several | - | - | -
mannan transport | mannan [cytoplasm] <-> mannan [endoplasmic reticulum] | several | - | - | -
NADP(+) transport | NADP(+) [cytoplasm] <-> NADP(+) [endoplasmic reticulum] | several | - | - | -
NADPH transport | NADPH [cytoplasm] <-> NADPH [endoplasmic reticulum] | several | - | - | -
O2 transport | oxygen [cytoplasm] <-> oxygen [endoplasmic reticulum] | several | - | - | -
palmitoyl-CoA transport | palmitoyl-CoA [cytoplasm] <-> palmitoyl-CoA [endoplasmic reticulum] | several | - | - | -
squalene transport | squalene [cytoplasm] <-> squalene [endoplasmic reticulum] | several | - | - | -
squalene-2,3-epoxide transport | (S)-2,3-epoxysqualene [endoplasmic reticulum] <-> (S)-2,3-epoxysqualene [cytoplasm] | several | - | - | -
tetracosanoyl-CoA transport | tetracosanoyl-CoA [cytoplasm] <-> tetracosanoyl-CoA [endoplasmic reticulum] | several | - | - | -
water diffusion | H2O [cytoplasm] <-> H2O [endoplasmic reticulum] | several | - | AQY2 or AQY1 | -
long-chain base transport | long-chain base backbone [endoplasmic reticulum] -> long-chain base backbone [cytoplasm] | several | - | - | -
long-chain base phosphate transport | long-chain base phosphate backbone [endoplasmic reticulum] -> long-chain base phosphate backbone [cytoplasm] | several | - | - | -
Manganese-transporting ATPase 1 (EC 3.6.3.-) | ATP [cytoplasm] + H2O [cytoplasm] + Mn(2+) [cytoplasm] <-> ADP [cytoplasm] + H+ [cytoplasm] + phosphate [cytoplasm] + Mn(2+) [endoplasmic reticulum] | several | 3.6.3.- | SPF1 | -
Zinc transporter YKE4 | Zn(2+) [cytoplasm] <-> Zn(2+) [endoplasmic reticulum] | several | - | YKE4 | -
acetate transport | acetate [cytoplasm] <-> acetate [endoplasmic reticulum] | several | - | - | -
O-phosphoethanolamine transport | H+ [cytoplasm] + O-phosphoethanolamine [cytoplasm] <-> H+ [endoplasmic reticulum] + O-phosphoethanolamine [endoplasmic reticulum] | several | - | - | -
UMP transport | UMP [cytoplasm] <-> UMP [endoplasmic reticulum] | several | - | - | -
glutathione transport | glutathione [cytoplasm] <-> glutathione [endoplasmic reticulum] | several | - | - | -
UDP-D-glucose transport | UDP-D-glucose [cytoplasm] <-> UDP-D-glucose [endoplasmic reticulum] | several | - | - | -

Subsystem: Transport [c, er]